beta-Alanine Metabolism (SMP0426106)

Organism: Agrobacterium tumefaciens F2
Category: Metabolite Pathway / Metabolic
Propagated by homology from SMP0000915

Summary:
Beta-Alanine metabolism starts as a product of aspartate metabolism. Aspartate is decarboxylated by aspartate 1-decarboxylase, releasing carbon dioxide and beta-alanine. Beta-Alanine is then metabolized through a pantothenate synthease resulting in pantothenic acid. Pantothenic acid then undergoes phosphorylation through an ATP-driven pantothenate kinase, resulting in D-4-phosphopantothenate. Pantothenate, vitamin B5, is a precursor for synthesis of 4'-phosphopantetheine moiety of coenzyme A and acyl carrier protein. Plants and microorganisms can synthesize pantothenate de novo, but animals must obtain it from diet. Enzymes of beta-alanine metabolism are targets for anti-microbial drugs.